AGORA2 Escherichia coli KTE23: Nucleotide interconversion
Organism: Escherichia coli KTE23
85 reactions and 74 genes.

1. 2,3-Cyclic UMP 3-nucleotidohydrolase (23PDE2), EC 3.1.4.16
   2,3-cyclic UMP(1-) + H2O => 3-UMP(2-) + H+  (cytosol)
   Genes: WEE_RS21410
   MetaNetX MNXR34

2. 2,3-Cyclic CMP 3-nucleotidohydrolase (23PDE4), EC 3.1.4.16
   2,3-Cyclic CMP + H2O => 3-cmp + H+  (cytosol)
   Genes: WEE_RS21410
   MetaNetX MNXR35

3. 2,3-Cyclic AMP 3-nucleotidohydrolase (23PDE7), EC 3.1.4.16
   2,3-Cyclic AMP + H2O => 3-AMP(2-) + H+  (cytosol)
   Genes: WEE_RS21410
   MetaNetX MNXR36

4. 2,3-Cyclic GMP 3-nucleotidohydrolase (23PDE9), EC 3.1.4.16
   2,3-Cyclic GMP + H2O => 3-GMP + H+  (cytosol)
   Genes: WEE_RS21410
   MetaNetX MNXR37

5. Adenylate Kinase (ADK1), EC 2.7.4.3
   AMP + ATP <=> 2 ADP  (cytosol)
   Genes: 1169342.3.970_17.peg
   Rhea 12976; KEGG R00127; MetaNetX MNXR95450

6. adenylate kinase (Inorganic triphosphate) (ADK2), EC 2.7.4.3
   AMP + triphosphate(5-) <=> ADP + Diphosphate  (cytosol)
   Genes: WEE_RS18060 or WP_001313630.1
   MetaNetX MNXR480

7. Adentylate Kinase (GTP) (ADK3), EC 2.7.4.10, 2.7.4.4
   AMP + GTP <=> ADP + GDP  (cytosol)
   Genes: 1169342.3.970_17.peg
   MetaNetX MNXR95452

8. Adenylate Cyclase (ADNCYC), EC 4.6.1.1
   ATP => 3,5-cyclic AMP(1-) + Diphosphate  (cytosol)
   Genes: (WEE_RS01600 or WP_000281691.1 or WEE_RS05410) or (WP_000281691.1 or WEE_RS01600 or WEE_RS05410)
   Rhea 15392; KEGG R00089; MetaNetX MNXR95444

9. 3, 5-Cyclic-Nucleotide Phosphodiesterase (PDE1), EC 3.1.4.17, 3.1.4.53
   3,5-cyclic AMP(1-) + H2O => AMP + H+  (cytosol)
   Genes: WEE_RS05525 or WEE_RS00360
   Rhea 25280; KEGG R00191; MetaNetX MNXR95886

10. ADPribose Diphosphatase (ADPRDP), EC 3.6.1.13
   ADPribose + H2O => AMP + 2 H+ + alpha-D-Ribose 5-phosphate  (cytosol)
   Genes: WEE_RS05515 or WP_000917117.1
   MetaNetX MNXR95480

11. AMP nucleosidase (AMPN), EC 3.2.2.4
   AMP + H2O => Adenine + alpha-D-Ribose 5-phosphate  (cytosol)
   Genes: WP_001060231.1 or WEE_RS10970
   MetaNetX MNXR68363

12. adenine deaminase (ADD), EC 3.5.4.2
   Adenine + H2O + H+ => Hypoxanthine + Ammonium  (cytosol)
   Genes: WEE_RS02270 or WP_001065674.1
   Rhea 23691; KEGG R01244; MetaNetX MNXR95443

13. hypoxanthine dehydrogenase (HXAND), EC 1.17.1.4
   H2O + Hypoxanthine + NAD+ => H+ + NADH + Xanthine  (cytosol)
   Genes: WEE_RS06535 or WEE_RS06530 or WEE_RS06525
   Rhea 24673; KEGG R01768; MetaNetX MNXR100747

14. Purine-Nucleoside Phosphorylase (Xanthosine) (PUNP7), EC 2.4.2.-, 2.4.2.1
   phosphate + xanthosine <=> alpha-D-Ribose 1-phosphate + Xanthine  (cytosol)
   Genes: WEE_RS20630 or WEE_RS08875 or (WP_000224879.1 or WP_000283878.1)
   Rhea 27641; KEGG R02297; MetaNetX MNXR103349

15. Purine-Nucleoside Phosphorylase (Adenosine) (PUNP1), EC 2.4.2.1
   Adenosine + phosphate <=> Adenine + alpha-D-Ribose 1-phosphate  (cytosol)
   Genes: WEE_RS20630 or WEE_RS08875 or (WP_000283878.1 or WP_000224879.1)
   Rhea 27645; KEGG R01561; MetaNetX MNXR103343

16. Ap4A hydrolase (AP4AH), EC 3.6.1.41
   P(1),P(4)-bis(5-adenosyl) tetraphosphate(4-) + H2O => 2 ADP + 2 H+  (cytosol)
   Genes: WEE_RS20290
   MetaNetX MNXR734

17. 3, 5-Bisphosphate Nucleotidase (BPNT), EC 3.1.3.7, 3.1.3.97
   H2O + adenosine 3,5-bismonophosphate(4-) => AMP + phosphate  (cytosol)
   Genes: WEE_RS21405
   Rhea 10043; KEGG R00188; MetaNetX MNXR96321

18. 3,5-Cyclic-nucleotide 5-nucleotidohydrolase (CNNH)
   3,5-Cyclic nucleotide + H2O <=> Nucleoside 5-phosphate  (cytosol)
   Genes: WEE_RS05525 or WEE_RS00360

19. ATPcytidine 5-Phosphotransferase (CYTDK1), EC 2.7.1.213, 2.7.1.48
   ATP + Cytidine => ADP + CMP + H+  (cytosol)
   Genes: WEE_RS10470 or WP_001295424.1 or (WP_000808363.1 or WEE_RS06895)
   Rhea 24677; KEGG R00513; MetaNetX MNXR97041

20. cytidine kinase (GTP) (CYTDK2), EC 2.7.1.213, 2.7.1.48
   Cytidine + GTP => CMP + GDP + H+  (cytosol)
   Genes: WEE_RS10470 or WP_001295424.1 or (WEE_RS06895 or WP_000808363.1)
   Rhea 28165; KEGG R00517; MetaNetX MNXR97042

21. Cytidylate Kinase (CMP) (CYTK1), EC 2.7.4.14, 2.7.4.25
   ATP + CMP <=> ADP + CDP  (cytosol)
   Genes: WEE_RS15955 or WP_001524427.1
   Rhea 11603; KEGG R00512; MetaNetX MNXR97047

22. adenylate kinase (CTP) (ADK5)
   AMP + CTP <=> ADP + CDP  (cytosol)
   Genes: 1169342.3.970_17.peg

23. Nucleoside-Diphosphate Kinase (ATP:CDP) (NDPK3), EC 2.7.4.6
   ATP + CDP <=> ADP + CTP  (cytosol)
   Genes: WEE_RS08170 or WP_000963841.1
   Rhea 25240; KEGG R00570; MetaNetX MNXR101936

24. dCTP deaminase (DCTPD2), EC 3.5.4.13
   CTP + H2O + H+ => Ammonium + UTP  (cytosol)
   Genes: WP_001234767.1 or WEE_RS10475
   MetaNetX MNXR82167

25. CTP Synthase (NH3) (CTPS1), EC 6.3.4.2
   ATP + Ammonium + UTP => ADP + CTP + 2 H+ + phosphate  (cytosol)
   Genes: WEE_RS07000 or (WP_000207680.1 or WEE_RS04875)
   Rhea 16600; KEGG R00571; MetaNetX MNXR96944

26. ribonucleoside-triphosphate reductase (CTP) (RNTR3), EC 1.17.4.2
   CTP + Reduced thioredoxin => dCTP + H2O + Oxidized thioredoxin  (cytosol)
   Genes: WEE_RS21310
   KEGG R02022; MetaNetX MNXR104076

27. adenylate kinase (dCTP) (ADK8)
   AMP + dCTP <=> ADP + dCDP  (cytosol)
   Genes: 1169342.3.970_17.peg

28. Cytidylate Kinase (dCMP) (CYTK2), EC 2.7.4.13, 2.7.4.14, 2.7.4.25
   ATP + dCMP <=> ADP + dCDP  (cytosol)
   Genes: WEE_RS15955 or WP_001524427.1
   Rhea 25097; KEGG R01665; MetaNetX MNXR97053

29. Nucleoside-Diphosphate Kinase (ATP:dCDP) (NDPK7), EC 2.7.4.6
   ATP + dCDP <=> ADP + dCTP  (cytosol)
   Genes: WEE_RS08170 or WP_000963841.1
   Rhea 27681; KEGG R02326; MetaNetX MNXR101939

30. dCTP deaminase (DCTPD), EC 3.5.4.13
   dCTP + H2O + H+ => dUTP + Ammonium  (cytosol)
   Genes: WEE_RS10475 or WP_001234767.1
   Rhea 22683; KEGG R02325; MetaNetX MNXR97201

31. adenylate kinase (dUTP) (ADK11)
   AMP + dUTP <=> ADP + dUDP  (cytosol)
   Genes: 1169342.3.970_17.peg

32. Nucleoside-Diphosphate Kinase (ATP:dUDP) (NDPK6), EC 2.7.4.6
   ATP + dUDP <=> ADP + dUTP  (cytosol)
   Genes: WEE_RS08170 or WP_000963841.1
   Rhea 28585; KEGG R02331; MetaNetX MNXR101938

33. ATP:dUMP Phosphotransferase (URIDK3), EC 3.2.1.18
   ATP + dUMP <=> ADP + dUDP  (cytosol)
   Genes: WEE_RS02435 or WEE_RS22085 or WP_001295237.1
   MetaNetX MNXR70065

34. UTPcytidine 5-phosphotransferase (CYTDK4), EC 2.7.1.48
   Cytidine + UTP => CMP + H+ + UDP  (cytosol)
   Genes: WEE_RS10470 or WP_001295424.1 or (WEE_RS06895 or WP_000808363.1)
   MetaNetX MNXR73672

35. Nucleoside-Diphosphate Kinase (ATP:UDP) (NDPK2), EC 2.7.4.6
   ATP + UDP <=> ADP + UTP  (cytosol)
   Genes: 1169342.3.3034_16.peg
   Rhea 25101; KEGG R00156; MetaNetX MNXR101935

36. ribonucleoside-triphosphate reductase (UTP) (RNTR4), EC 1.17.4.2
   Reduced thioredoxin + UTP => dUTP + H2O + Oxidized thioredoxin  (cytosol)
   Genes: WEE_RS21310
   KEGG R02023; MetaNetX MNXR104079

37. Uridine triphosphate:AMP phosphotransferase (UTPATPT), EC 2.7.4.10
   AMP + UTP <=> ADP + UDP  (cytosol)
   Genes: 1169342.3.970_17.peg
   MetaNetX MNXR73615

38. Ribonucleoside-Diphosphate Reductase (CDP) (RNDR3), EC 1.17.4.1
   CDP + Reduced thioredoxin => dCDP + H2O + Oxidized thioredoxin  (cytosol)
   Genes: WEE_RS09675 or (WEE_RS07605 and WEE_RS07600 and WEE_RS07610) or WEE_RS09680
   KEGG R02024; MetaNetX MNXR104064

39. Deoxyguanylate Kinase (dGMP:ATP) (DGK1), EC 2.7.4.12, 2.7.4.13, 2.7.4.8
   ATP + dGMP <=> ADP + dGDP  (cytosol)
   Genes: (WEE_RS02435 or WEE_RS22085 or WP_001295237.1) or (WEE_RS22085 or WEE_RS02435 or WP_001295237.1)
   Rhea 12700; KEGG R02090; MetaNetX MNXR97320

40. adenylate kinase (dGTP) (ADK9)
   AMP + dGTP <=> ADP + dGDP  (cytosol)
   Genes: 1169342.3.970_17.peg

41. Nucleoside-Diphosphate Kinase (ATP:dGDP) (NDPK5), EC 2.7.4.6
   ATP + dGDP <=> ADP + dGTP  (cytosol)
   Genes: WEE_RS08170 or WP_000963841.1
   Rhea 27693; KEGG R01857; MetaNetX MNXR96118

42. Deoxyuridine Kinase (ATP:Deoxyuridine) (DURIK1), EC 2.7.1.145, 2.7.1.21
   ATP + Deoxyuridine => ADP + dUMP + H+  (cytosol)
   Genes: (WEE_RS14205 or WP_000068076.1) or WP_001173651.1
   Rhea 28209; KEGG R02099; MetaNetX MNXR97817

43. Thymidylate Synthase (TMDS), EC 2.1.1.45
   dUMP + 5,10-Methylenetetrahydrofolate => 7,8-Dihydrofolate + dTMP  (cytosol)
   Genes: 1169342.3.3349_20.peg
   KEGG R02101; MetaNetX MNXR104889

44. DTMP Kinase (DTMPK), EC 2.7.4.12, 2.7.4.13, 2.7.4.9
   ATP + dTMP => ADP + dTDP  (cytosol)
   Genes: WEE_RS15140 or WP_001257002.1
   Rhea 13520; KEGG R02094; MetaNetX MNXR97804

45. adenylate kinase (dTTP) (ADK10)
   AMP + dTTP <=> ADP + dTDP  (cytosol)
   Genes: 1169342.3.970_17.peg

46. Nucleoside-Diphosphate Kinase (ATP:dTDP) (NDPK4), EC 2.7.4.6
   ATP + dTDP <=> ADP + dTTP  (cytosol)
   Genes: WEE_RS08170 or WP_000963841.1
   Rhea 27685; KEGG R02093; MetaNetX MNXR101937

47. Deoxyuridine Phosphorylase (DURIPP), EC 2.4.2.1, 2.4.2.2, 2.4.2.3, 2.4.2.4
   Deoxyuridine + phosphate <=> 2-Deoxy-D-ribose 1-phosphate + uracil  (cytosol)
   Genes: WEE_RS20630 or (WP_000283878.1 or WP_000224879.1)
   Rhea 22827; KEGG R02484; MetaNetX MNXR97818

48. guanosine-5-triphosphate,3-diphosphate diphosphatase (GTPDPDP), EC 3.6.1.40
   Guanosine 3-diphosphate 5-triphosphate + H2O => H+ + phosphate + Guanosine 3,5-bis(diphosphate)  (cytosol)
   Genes: WEE_RS01740 or WP_001525947.1
   MetaNetX MNXR69191

49. guanosine-3,5-bis(diphosphate) 3-diphosphatase (PPGPPDP), EC 3.1.7.2
   H2O + Guanosine 3,5-bis(diphosphate) => GDP + Diphosphate  (cytosol)
   Genes: WEE_RS06990 or WEE_RS02425
   MetaNetX MNXR69771

50. Inosine hydrolase (INSH), EC 3.2.2.8
   H2O + Inosine => Hypoxanthine + D-ribose  (cytosol)
   Genes: WEE_RS10040 or WEE_RS20400
   MetaNetX MNXR69281

51. Nucleoside-Diphosphate Kinase (ATP:GDP) (NDPK1), EC 2.7.4.6
   ATP + GDP <=> ADP + GTP  (cytosol)
   Genes: WEE_RS08170 or WP_000963841.1
   Rhea 27689; KEGG R00330; MetaNetX MNXR96119

52. Nucleoside-Diphosphate Kinase (ATP:DIDP) (NDPK10), EC 2.7.4.6
   ATP + dIDP <=> ADP + dITP(4-)  (cytosol)
   Genes: WP_000963841.1
   Rhea 30942; KEGG R03530; MetaNetX MNXR101934

53. ATP:nucleoside-phosphate phosphotransferase (NPPH)
   ATP + Nucleoside phosphate <=> ADP + Nucleoside diphosphate  (cytosol)
   Genes: WP_001295237.1 or WEE_RS02435 or WEE_RS22085

54. 5-Nucleotidase (dAMP) (NTD6), EC 3.1.3.5, 3.1.3.89
   dAMP(2-) + H2O => 2-deoxyadenosine + phosphate  (cytosol)
   Genes: WEE_RS00825 or WEE_RS18030
   Rhea 29374; KEGG R02088; MetaNetX MNXR102036

55. Deoxyadenosine Deaminase (DADA), EC 3.5.4.4
   2-deoxyadenosine + H2O + H+ => Deoxyinosine + Ammonium  (cytosol)
   Genes: WEE_RS12865 or WP_001580060.1
   Rhea 28193; KEGG R02556; MetaNetX MNXR97076

56. 5-Nucleotidase (AMP) (NTD7), EC 3.1.3.5
   AMP + H2O => Adenosine + phosphate  (cytosol)
   Genes: WEE_RS18030 or WEE_RS00825
   Rhea 29378; KEGG R00183; MetaNetX MNXR102037

57. Adenosine Kinase (ADNK1), EC 2.7.1.20, 2.7.1.74
   Adenosine + ATP => ADP + AMP + H+  (cytosol)
   Genes: WP_001269520.1 or WEE_RS20020
   Rhea 20827; KEGG R00185; MetaNetX MNXR95456

58. 5-Nucleotidase (dGMP) (NTD8), EC 3.1.3.5, 3.1.3.89
   dGMP + H2O => Deoxyguanosine + phosphate  (cytosol)
   Genes: WEE_RS00825 or WEE_RS18030
   Rhea 29382; KEGG R01968; MetaNetX MNXR102038

59. 3, 5-Cyclic-Nucleotide Phosphodiesterase (PDE4), EC 3.1.4.17, 3.1.4.35
   3,5-cyclic GMP(1-) + H2O => GMP + H+  (cytosol)
   Genes: WEE_RS05525 or WEE_RS00360
   Rhea 16960; KEGG R01234; MetaNetX MNXR100078

60. Guanylate Kinase (GMP:ATP) (GK1), EC 2.7.4.8
   ATP + GMP <=> ADP + GDP  (cytosol)
   Genes: (WP_001295237.1 or WEE_RS02435 or WEE_RS22085) or (WEE_RS02435 or WEE_RS22085 or WP_001295237.1)
   Rhea 20783; KEGG R00332; MetaNetX MNXR100144

61. guanylate kinase (GMPdATP) (GK2), EC 2.7.4.8
   dATP + GMP <=> dADP + GDP  (cytosol)
   Genes: WEE_RS22085 or WEE_RS02435 or WP_001295237.1
   MetaNetX MNXR69139

62. adenylate kinase (dATP) (ADK7)
   AMP + dATP <=> ADP + dADP  (cytosol)
   Genes: 1169342.3.970_17.peg

63. Nucleoside-Diphosphate Kinase (ATP:dADP) (NDPK8), EC 2.7.4.6
   ATP + dADP <=> ADP + dATP  (cytosol)
   Genes: WEE_RS08170 or WP_000963841.1
   Rhea 27677; KEGG R01137; MetaNetX MNXR101940

64. ATP:AMP Phosphotransferase Ec:2.7.4.11 (r0345)
   ATP + dAMP(2-) <=> ADP + dADP  (cytosol)
   Genes: WEE_RS18060 or WP_001313630.1
   MetaNetX MNXR68634

65. GMP Reductase (GMPR), EC 1.7.1.7
   GMP + 2 H+ + NADPH => IMP + NADP+ + Ammonium  (cytosol)
   Genes: 1169342.3.560.peg
   Rhea 17188; KEGG R01134; MetaNetX MNXR100382

66. Adenylosuccinate Synthase (ADSS), EC 6.3.4.4
   L-aspartate + GTP + IMP => N6-(1,2-Dicarboxyethyl)-AMP + GDP + 2 H+ + phosphate  (cytosol)
   Genes: 1169342.3.219.peg
   Rhea 15756; KEGG R01135; MetaNetX MNXR95495

67. IMP Dehydrogenase (IMPD), EC 1.1.1.205
   H2O + IMP + NAD+ => H+ + NADH + Xanthosine 5-phosphate  (cytosol)
   Genes: 1169342.3.3020_19.peg
   Rhea 11711; KEGG R01130; MetaNetX MNXR100830

68. GMP Synthase (GMPS2), EC 6.3.5.2
   ATP + L-glutamine + H2O + Xanthosine 5-phosphate => AMP + L-glutamate + GMP + 2 H+ + Diphosphate  (cytosol)
   Genes: 1169342.3.3021_17.peg
   Rhea 11683; KEGG R01231; MetaNetX MNXR100384

69. 5-Nucleotidase (GMP) (NTD9), EC 3.1.3.5
   GMP + H2O => Guanosine + phosphate  (cytosol)
   Genes: WEE_RS18030 or WEE_RS00825
   Rhea 27717; KEGG R01227; MetaNetX MNXR100381

70. Guanosine ribohydrolase (GNNUC), EC 3.2.2.1
   Guanosine + H2O => Guanine + D-ribose  (cytosol)
   Genes: WEE_RS10040 or WEE_RS20400
   MetaNetX MNXR69180

71. guanosine kinase (GSNK), EC 2.7.1.73
   ATP + Guanosine => ADP + GMP + H+  (cytosol)
   Genes: WEE_RS18045
   MetaNetX MNXR2817

72. Guanosine Aminohydrolase (r1384), EC 3.5.4.15
   Guanosine + H2O + H+ <=> Ammonium + xanthosine  (cytosol)
   Genes: WEE_RS10655
   KEGG R02145; MetaNetX MNXR105466

73. Xanthosine hydrolase (XTSNH), EC 3.2.2.8
   H2O + xanthosine => D-ribose + Xanthine  (cytosol)
   Genes: WEE_RS20400 or WEE_RS10040
   MetaNetX MNXR70077

74. 5-Nucleotidase (XMP) (NTD10), EC 3.1.3.5
   H2O + Xanthosine 5-phosphate => phosphate + xanthosine  (cytosol)
   Genes: WEE_RS18030 or WEE_RS00825
   Rhea 28533; KEGG R02719; MetaNetX MNXR102029

75. Ribonucleoside-Diphosphate Reductase (ADP) (RNDR1), EC 1.17.4.1
   ADP + Reduced thioredoxin => dADP + H2O + Oxidized thioredoxin  (cytosol)
   Genes: WEE_RS09675 or (WEE_RS07600 and WEE_RS07610 and WEE_RS07605) or WEE_RS09680
   KEGG R02017; MetaNetX MNXR104060

76. Ribonucleoside-Diphosphate Reductase (GDP) (RNDR2), EC 1.17.4.1
   GDP + Reduced thioredoxin => dGDP + H2O + Oxidized thioredoxin  (cytosol)
   Genes: WEE_RS09675 or (WEE_RS07600 and WEE_RS07610 and WEE_RS07605) or WEE_RS09680
   KEGG R02019; MetaNetX MNXR104062

77. Ribonucleoside-Diphosphate Reductase (UDP) (RNDR4), EC 1.17.4.1
   Reduced thioredoxin + UDP => dUDP + H2O + Oxidized thioredoxin  (cytosol)
   Genes: WEE_RS09675 or (WEE_RS07610 and WEE_RS07600 and WEE_RS07605) or WEE_RS09680
   KEGG R02018; MetaNetX MNXR104066

78. ribonucleoside-triphosphate reductase (ATP) (RNTR1), EC 1.17.4.2
   ATP + Reduced thioredoxin => dATP + H2O + Oxidized thioredoxin  (cytosol)
   Genes: WEE_RS21310
   KEGG R02014; MetaNetX MNXR104070

79. ribonucleoside-triphosphate reductase (GTP) (RNTR2), EC 1.17.4.2
   GTP + Reduced thioredoxin => dGTP + H2O + Oxidized thioredoxin  (cytosol)
   Genes: WEE_RS21310
   KEGG R02020; MetaNetX MNXR104073

80. Sulfate Adenylyltransferase (SADT), EC 2.7.7.4
   ATP + H+ + sulfate => 5-adenylyl sulfate(2-) + Diphosphate  (cytosol)
   Genes: 1169342.3.3239_9.peg or 1169342.3.3240_10.peg
   KEGG R00529; MetaNetX MNXR104240

81. Adenylyl-Sulfate Kinase (ADSK), EC 2.7.1.25
   5-adenylyl sulfate(2-) + ATP => ADP + H+ + Phosphoadenosine phosphosulfate  (cytosol)
   Genes: 1169342.3.3238.peg
   Rhea 24155; KEGG R00509; MetaNetX MNXR95159

82. Thymidine Kinase (ATP:Thymidine) (TMDK1), EC 2.7.1.145, 2.7.1.21
   ATP + Thymidine => ADP + dTMP + H+  (cytosol)
   Genes: (WP_000068076.1 or WEE_RS14205) or WP_001173651.1
   KEGG R01567; MetaNetX MNXR104885

83. UMP Kinase (UMPK), EC 2.7.4.14, 2.7.4.22, 2.7.4.4
   ATP + UMP <=> ADP + UDP  (cytosol)
   Genes: (WEE_RS18060 or WP_001313630.1) or (WEE_RS02435 or WEE_RS22085 or WP_001295237.1)
   KEGG R00158; MetaNetX MNXR105118

84. ITPcytidine 5-phosphotransferase (CYTDK3), EC 2.7.4.14
   Cytidine + ITP(3-) => CMP + H+ + IDP(3-)  (cytosol)
   Genes: (WEE_RS15955 or WP_001524427.1) or (WP_000808363.1 or WEE_RS06895)
   MetaNetX MNXR73711

85. Nucleoside-Diphosphate Kinase (ATP:IDP) (NDPK9), EC 2.7.4.6
   ATP + IDP(3-) <=> ADP + ITP(3-)  (cytosol)
   Genes: WEE_RS08170 or WP_000963841.1
   Rhea 30350; KEGG R00722; MetaNetX MNXR101941

Genes: WEE_RS21410, WEE_RS02270, WP_001065674.1, 1169342.3.970_17.peg, WEE_RS18060, WP_001313630.1, WEE_RS01600, WP_000281691.1, WEE_RS05410, WP_001269520.1, WEE_RS20020, WEE_RS05515, WP_000917117.1, 1169342.3.3238.peg, 1169342.3.219.peg, WP_001060231.1, WEE_RS10970, WEE_RS20290, WEE_RS21405, WEE_RS05525, WEE_RS00360, WEE_RS07000, WP_000207680.1, WEE_RS04875, WEE_RS10470, WP_001295424.1, WP_000808363.1, WEE_RS06895, WEE_RS15955, WP_001524427.1, WEE_RS12865, WP_001580060.1, WEE_RS10475, WP_001234767.1, WEE_RS02435, WEE_RS22085, WP_001295237.1, WEE_RS15140, WP_001257002.1, WEE_RS14205, WP_000068076.1, WP_001173651.1, WEE_RS20630, WP_000283878.1, WP_000224879.1, 1169342.3.560.peg, 1169342.3.3021_17.peg, WEE_RS10040, WEE_RS20400, WEE_RS18045, WEE_RS01740, WP_001525947.1, WEE_RS06535, WEE_RS06530, WEE_RS06525, 1169342.3.3020_19.peg, WEE_RS08170, WP_000963841.1, 1169342.3.3034_16.peg, WEE_RS18030, WEE_RS00825, WEE_RS06990, WEE_RS02425, WEE_RS08875, WEE_RS09675, WEE_RS07600, WEE_RS07610, WEE_RS07605, WEE_RS09680, WEE_RS21310, 1169342.3.3239_9.peg, 1169342.3.3240_10.peg, 1169342.3.3349_20.peg, WEE_RS10655